Pathway: Mismatch repair - Acetobacter pasteurianus IFO 3283-22
KEGG pathway apq03430
Organism: Acetobacter pasteurianus IFO 3283-22 (Prokaryotes > Bacteria > Alphaproteobacteria > Acetobacter)
Genes are placed on KEGG's reference pathway by orthology. The organism may not use every step.
Class: Genetic Information Processing > Replication and repair

## Genes
  mutS (APA22_16730): DNA mismatch repair protein MutS [K03555]
  mutL (APA22_07410): DNA mismatch repair protein MutL [K03572]
  uvrD_rep (APA22_10450): DNA helicase II UvrD/Rep [K03657; EC 5.6.2.4]
  APA22_00200: exodeoxyribonuclease VII large subunit [K03601; EC 3.1.11.6]
  APA22_14920: exodeoxyribonuclease VII small subunit [K03602; EC 3.1.11.6]
  recJ (APA22_21360): single-stranded-DNA-specific exonuclease RecJ [K07462; EC 3.1.-.-]
  ssb (APA22_25720): single-strand DNA binding protein Ssb [K03111]
  APA22_19490: DNA polymerase III alpha subunit [K02337; EC 2.7.7.7]
  APA22_12310: DNA polymerase III beta subunit [K02338; EC 2.7.7.7]
  APA22_00520: DNA polymerase III gamma/tau subunit [K02343; EC 2.7.7.7]
  APA22_25500: DNA polymerase III delta subunit [K02340; EC 2.7.7.7]
  dnaC (APA22_11460): DNA polymerase III delta prime subunit DnaC [K02341; EC 2.7.7.7]
  APA22_08710: DNA polymerase III exonuclease epsilon subunit [K02342; EC 2.7.7.7]
  APA22_20310: DNA polymerase III exonuclease epsilon subunit like protein [K02342; EC 2.7.7.7]
  holC (APA22_07220): DNA polymerase III chi subunit HolC [K02339; EC 2.7.7.7]
  APA22_19090: DNA ligase [K01972; EC 6.5.1.2]
